One subsystem of 1950508.0 (lanl/friendlyNets), a genome-scale metabolic model of Bacteroidales bacterium UBA3742: 105 reactions and 58 genes.
The model file names no subsystems; reactions are grouped by the subsystem or pathway that their identifiers have in BiGG, VMH, KEGG or MetaCyc, so a group may be only a fragment of its pathway.

1. ADNt2r
   H+ [extracellular space] + Adenosine [extracellular space] <-> Adenosine [cytosol] + H+ [cytosol]
   Genes: MDA3821779.1

2. Transport of dicarboxylates, extracellular, EC 2.A.56.-.-
   Fumarate [extracellular space] + H+ [extracellular space] <-> Fumarate [cytosol] + H+ [cytosol]
   Genes: MDA3822012.1

3. hydrogenase (ubiquinone-8: 2 protons) (periplasm), EC 1.18.99.1
   H2 [cytosol] + Ubiquinone-8 [cytosol] + 2 H+ [cytosol] -> Ubiquinol-8 [cytosol] + 2 H+ [extracellular space]
   Genes: MDA3821933.1 or MDA3823630.1

4. Transport of succinate, extracellular, EC 2.A.56.-.-
   Succinate [extracellular space] + H+ [extracellular space] <-> Succinate [cytosol] + H+ [cytosol]
   Genes: MDA3822012.1

5. oligopeptide-transporting ATPase, EC 3.6.3.23, 3.A.1.5.-
   L-alanylglycine [extracellular space] + H2O [cytosol] + ATP [cytosol] -> L-alanylglycine [cytosol] + ADP [cytosol] + Phosphate [cytosol] + H+ [cytosol]
   Genes: MDA3822287.1

6. deoxyuridine transport in via proton symport (periplasm)
   Deoxyuridine [extracellular space] + H+ [extracellular space] <-> Deoxyuridine [cytosol] + H+ [cytosol]
   Genes: MDA3821779.1

7. Dipeptide transport via ABC system (ala-thr), EC 3.A.1.5.-
   ala-L-Thr-L [extracellular space] + H2O [cytosol] + ATP [cytosol] -> ala-L-Thr-L [cytosol] + ADP [cytosol] + Phosphate [cytosol] + H+ [cytosol]
   Genes: MDA3822287.1

8. phosphate ABC transporter permease protein
   PPi [cytosol] + H+ [cytosol] -> PPi [extracellular space] + H+ [extracellular space]
   Genes: MDA3821604.1

9. Dipeptide transport via ABC system (ala-glu), EC 3.A.1.5.-
   ala-L-glu-L [extracellular space] + H2O [cytosol] + ATP [cytosol] -> ala-L-glu-L [cytosol] + ADP [cytosol] + Phosphate [cytosol] + H+ [cytosol]
   Genes: MDA3822287.1

10. salicin transport via PEP:Pyr PTS
   Salicin [extracellular space] + Phosphoenolpyruvate [cytosol] <-> Salicin-6P [cytosol] + Pyruvate [cytosol]
   Genes: MDA3821947.1 or MDA3821686.1

11. D-glucosamine transport via PEP:Pyr PTS
   GLUM [extracellular space] + Phosphoenolpyruvate [cytosol] <-> D-Glucosamine phosphate [cytosol] + Pyruvate [cytosol]
   Genes: MDA3821947.1 or MDA3821686.1

12. D-fructose transport via PEP:Pyr PTS
   D-Fructose [extracellular space] + Phosphoenolpyruvate [cytosol] <-> D-fructose-1-phosphate [cytosol] + Pyruvate [cytosol]
   Genes: MDA3821947.1 or MDA3821686.1

13. mannitol transport via PEP:Pyr PTS
   D-Mannitol [extracellular space] + Phosphoenolpyruvate [cytosol] <-> D-mannitol-1-phosphate [cytosol] + Pyruvate [cytosol]
   Genes: MDA3821947.1 or MDA3821686.1

14. maltose transport via PEP:Pyr PTS
   Maltose [extracellular space] + Phosphoenolpyruvate [cytosol] <-> maltose-6-phosphate [cytosol] + Pyruvate [cytosol]
   Genes: MDA3821947.1 or MDA3821686.1

15. sucrose transport via PEP:Pyr PTS
   Sucrose [extracellular space] + Phosphoenolpyruvate [cytosol] <-> 6-Phosphosucrose [cytosol] + Pyruvate [cytosol]
   Genes: MDA3821947.1 or MDA3821686.1

16. Galactitol transport via PEP:Pyr PTS
   Dulcose [extracellular space] + Phosphoenolpyruvate [cytosol] <-> Galactitol 1-phosphate [cytosol] + Pyruvate [cytosol]
   Genes: MDA3821947.1 or MDA3821686.1

17. N-Acetyl-D-glucosamine transport via PEP:Pyr PTS
   N-Acetyl-D-glucosamine [extracellular space] + Phosphoenolpyruvate [cytosol] <-> N-Acetyl-D-glucosamine 6-phosphate [cytosol] + Pyruvate [cytosol]
   Genes: MDA3821947.1 or MDA3821686.1

18. arbutin transport via PEP:Pyr PTS
   Ursin [extracellular space] + Phosphoenolpyruvate [cytosol] <-> Arbutin-6P [cytosol] + Pyruvate [cytosol]
   Genes: MDA3821947.1 or MDA3821686.1

19. D-sorbitol transport via PEP:Pyr PTS (periplasm)
   Sorbitol [extracellular space] + Phosphoenolpyruvate [cytosol] <-> Sorbitol 6-phosphate [cytosol] + Pyruvate [cytosol]
   Genes: MDA3821947.1 or MDA3821686.1

20. D-mannose transport via PEP:Pyr PTS
   D-Mannose [extracellular space] + Phosphoenolpyruvate [cytosol] <-> D-mannose-6-phosphate [cytosol] + Pyruvate [cytosol]
   Genes: MDA3821947.1 or MDA3821686.1

21. D-glucose transport via PEP:Pyr PTS
   D-Glucose [extracellular space] + Phosphoenolpyruvate [cytosol] <-> Pyruvate [cytosol] + D-glucose-6-phosphate [cytosol]
   Genes: MDA3821947.1 or MDA3821686.1

22. trehalose transport via PEP:Pyr PTS
   TRHL [extracellular space] + Phosphoenolpyruvate [cytosol] <-> Pyruvate [cytosol] + Trehalose 6-phosphate [cytosol]
   Genes: MDA3821947.1 or MDA3821686.1

23. Cob(1)alamin transport via ABC system (periplasm), EC 3.6.3.33
   Cbl [extracellular space] + H2O [cytosol] + ATP [cytosol] -> Cbl [cytosol] + ADP [cytosol] + Phosphate [cytosol] + H+ [cytosol]
   Genes: MDA3821552.1 or MDA3821600.1 or MDA3821551.1

24. INSt2r
   Inosine [extracellular space] + H+ [extracellular space] <-> H+ [cytosol] + Inosine [cytosol]
   Genes: MDA3821779.1

25. Transport of cytidine, extracellular
   Cytidine [extracellular space] + H+ [extracellular space] <-> H+ [cytosol] + Cytidine [cytosol]
   Genes: MDA3821779.1

26. nonpolar-amino-acid-transporting ATPase, EC 3.6.3.22
   L-Leucine [extracellular space] + H2O [cytosol] + ATP [cytosol] -> L-Leucine [cytosol] + ADP [cytosol] + Phosphate [cytosol] + H+ [cytosol]
   Genes: MDA3822738.1

27. Transport of thymidine, extracellular
   Thymidine [extracellular space] + H+ [extracellular space] <-> Thymidine [cytosol] + H+ [cytosol]
   Genes: MDA3821779.1

28. L-arabinose transport via proton symport
   L-Arabinose [extracellular space] + H+ [extracellular space] <-> L-Arabinose [cytosol] + H+ [cytosol]
   Genes: MDA3822021.1

29. chromate transport out via proton antiport, EC 2.A.51.-.-
   chromate [cytosol] + H+ [extracellular space] <-> chromate [extracellular space] + H+ [cytosol]
   Genes: MDA3822418.1

30. oligopeptide-transporting ATPase, EC 3.6.3.23, 3.A.1.5.-
   Cys-Gly [extracellular space] + H2O [cytosol] + ATP [cytosol] -> Cys-Gly [cytosol] + ADP [cytosol] + Phosphate [cytosol] + H+ [cytosol]
   Genes: MDA3823006.1 or MDA3822287.1

31. Ammonia transport via diffusion
   NH3 [extracellular space] <-> NH3 [cytosol]
   Genes: MDA3823409.1 or MDA3821503.1

32. arginine/ornithine antiporter (periplasm)
   L-Arginine [extracellular space] + Ornithine [cytosol] <-> Ornithine [extracellular space] + L-Arginine [cytosol]
   Genes: MDA3821808.1 or MDA3821807.1

33. potassium irreversible transport via proton symporter, EC 2.A.37.-.-
   K+ [extracellular space] + H+ [extracellular space] <-> K+ [cytosol] + H+ [cytosol]
   Genes: MDA3821398.1 or MDA3821399.1

34. NMN permease (periplasm)
   Nicotinamide ribonucleotide [extracellular space] <-> Nicotinamide ribonucleotide [cytosol]
   Genes: MDA3822035.1

35. oligopeptide-transporting ATPase, EC 3.6.3.23, 3.A.1.5.-
   Gly-Met [extracellular space] + H2O [cytosol] + ATP [cytosol] -> Gly-Met [cytosol] + ADP [cytosol] + Phosphate [cytosol] + H+ [cytosol]
   Genes: MDA3822287.1

36. phosphate-transporting ATPase, EC 3.6.3.27, 3.A.1.7.-, 7.3.2.1
   Phosphate [extracellular space] + H2O [cytosol] + ATP [cytosol] -> ADP [cytosol] + 2 Phosphate [cytosol] + H+ [cytosol]
   Genes: MDA3822361.1

37. cytochrome oxidase bo3 (ubiquinol-8: 2.5 protons)
   0.5 O2 [cytosol] + 2.5 H+ [cytosol] + Ubiquinol-8 [cytosol] -> H2O [cytosol] + 2.5 H+ [extracellular space] + Ubiquinone-8 [cytosol]
   Genes: (MDA3823629.1 and (MDA3821933.1 or MDA3823630.1)) or MDA3822668.1

38. Transport of deoxyadenosine, extracellular
   Deoxyadenosine [extracellular space] + H+ [extracellular space] <-> Deoxyadenosine [cytosol] + H+ [cytosol]
   Genes: MDA3821779.1

39. zinc transport via ABC system, EC 3.A.1.15.-, 7.2.2.s
   Zn2+ [extracellular space] + H2O [cytosol] + ATP [cytosol] -> Zn2+ [cytosol] + ADP [cytosol] + Phosphate [cytosol] + H+ [cytosol]
   Genes: MDA3822905.1 or MDA3822904.1 or MDA3822906.1

40. Uridine permease
   Uridine [extracellular space] + H+ [extracellular space] <-> H+ [cytosol] + Uridine [cytosol]
   Genes: MDA3821779.1

41. oligopeptide-transporting ATPase, EC 3.6.3.23, 3.A.1.5.-
   ala-L-asp-L [extracellular space] + H2O [cytosol] + ATP [cytosol] -> ala-L-asp-L [cytosol] + ADP [cytosol] + Phosphate [cytosol] + H+ [cytosol]
   Genes: MDA3822287.1

42. Transport of deoxycytidine, extracellular
   Deoxycytidine [extracellular space] + H+ [extracellular space] <-> H+ [cytosol] + Deoxycytidine [cytosol]
   Genes: MDA3821779.1

43. Gly-Phe ABC transporters, EC 3.A.1.5.-
   Gly-Phe [extracellular space] + H2O [cytosol] + ATP [cytosol] -> ADP [cytosol] + Phosphate [cytosol] + H+ [cytosol] + Gly-Phe [cytosol]
   Genes: MDA3822287.1

44. D-xylose transport in via proton symport
   Xylose [extracellular space] + H+ [extracellular space] <-> Xylose [cytosol] + H+ [cytosol]
   Genes: MDA3823493.1 or MDA3823938.1 or MDA3822021.1

45. formate dehydrogenase (quinone-8: 2 protons), EC 1.2.2.1
   Formate [cytosol] + 3 H+ [cytosol] + Ubiquinone-8 [cytosol] -> CO2 [cytosol] + 2 H+ [extracellular space] + Ubiquinol-8 [cytosol]
   Genes: MDA3821853.1

46. Gly-Cys ABC transporters, EC 3.A.1.5.-
   Gly-Cys [extracellular space] + H2O [cytosol] + ATP [cytosol] -> ADP [cytosol] + Phosphate [cytosol] + H+ [cytosol] + Gly-Cys [cytosol]
   Genes: MDA3824312.1 or MDA3822287.1

47. deoxyguanosine transport in via proton symport (periplasm)
   Deoxyguanosine [extracellular space] + H+ [extracellular space] <-> H+ [cytosol] + Deoxyguanosine [cytosol]
   Genes: MDA3821779.1

48. NADH dehydrogenase (ubiquinone-8 & 3.5 protons), EC 1.6.5.3
   NADH [cytosol] + 4.5 H+ [cytosol] + Ubiquinone-8 [cytosol] <-> NAD [cytosol] + 3.5 H+ [extracellular space] + Ubiquinol-8 [cytosol]
   Genes: MDA3822009.1 and MDA3822011.1 and MDA3822008.1 and (MDA3821454.1 or MDA3823945.1) and MDA3822010.1 and MDA3823946.1

49. oligopeptide-transporting ATPase, EC 3.6.3.23, 3.A.1.5.-
   Gly-Gln [extracellular space] + H2O [cytosol] + ATP [cytosol] -> ADP [cytosol] + Phosphate [cytosol] + H+ [cytosol] + Gly-Gln [cytosol]
   Genes: MDA3822287.1

50. deoxyinosine transport in via proton symport (periplasm)
   Deoxyinosine [extracellular space] + H+ [extracellular space] <-> Deoxyinosine [cytosol] + H+ [cytosol]
   Genes: MDA3821779.1

51. ATP phosphohydrolase (vitamin B12-importing), EC 3.6.3.33
   Vitamin B12r [extracellular space] + H2O [cytosol] + ATP [cytosol] -> Vitamin B12r [cytosol] + ADP [cytosol] + Phosphate [cytosol] + H+ [cytosol]
   Genes: MDA3821600.1

52. D-galactose transport in via proton symport
   Galactose [extracellular space] + H+ [extracellular space] <-> H+ [cytosol] + Galactose [cytosol]
   Genes: MDA3822021.1

53. glycine transport in via sodium symport (periplasm)
   Glycine [extracellular space] + Na+ [extracellular space] <-> Na+ [cytosol] + Glycine [cytosol]
   Genes: MDA3821681.1

54. iron (II) transport via diffusion (extracellular to periplasm)
   Fe2+ [cytosol] <-> Fe2+ [extracellular space]
   Genes: MDA3823542.1

55. monosaccharide-transporting ATPase, EC 3.6.3.17
   Thyminose [extracellular space] + H2O [cytosol] + ATP [cytosol] -> Thyminose [cytosol] + ADP [cytosol] + Phosphate [cytosol] + H+ [cytosol]
   Genes: MDA3821134.1

56. Maltose-ABC transport, EC 3.6.3.18, 3.6.3.19, 3.A.1.1.-
   H2O [cytosol] + ATP [cytosol] + Maltose [extracellular space] -> ADP [cytosol] + Phosphate [cytosol] + H+ [cytosol] + Maltose [cytosol]
   Genes: MDA3822189.1 or MDA3823700.1 or MDA3823229.1 or MDA3822190.1

57. Inorganic phosphate transporter, EC 2.A.20.-.-
   Phosphate [cytosol] + H+ [cytosol] -> Phosphate [extracellular space] + H+ [extracellular space]
   Genes: MDA3821604.1

58. Gly-Try ABC transporters, EC 3.A.1.5.-
   Gly-Tyr [extracellular space] + H2O [cytosol] + ATP [cytosol] -> ADP [cytosol] + Phosphate [cytosol] + H+ [cytosol] + Gly-Tyr [cytosol]
   Genes: MDA3822287.1

59. Proton sodium antiport
   H+ [cytosol] + Na+ [extracellular space] <-> H+ [extracellular space] + Na+ [cytosol]
   Genes: MDA3822054.1 or MDA3822474.1

60. chloride (Cl-1) transport via diffusion (extracellular to periplasm)
   Cl- [cytosol] <-> Cl- [extracellular space]
   Genes: MDA3823207.1 or MDA3823207.1

61. oligopeptide-transporting ATPase, EC 3.6.3.23, 3.A.1.5.-
   Ala-Leu [extracellular space] + H2O [cytosol] + ATP [cytosol] -> ADP [cytosol] + Phosphate [cytosol] + H+ [cytosol] + Ala-Leu [cytosol]
   Genes: MDA3822287.1

62. oligopeptide-transporting ATPase, EC 3.6.3.23
   gly-asp-L [extracellular space] + H2O [cytosol] + ATP [cytosol] -> ADP [cytosol] + Phosphate [cytosol] + H+ [cytosol] + gly-asp-L [cytosol]
   Genes: MDA3822287.1

63. phosphate transport in/out via three Na+ symporter, EC 2.A.58.-.-
   Phosphate [extracellular space] + 3 Na+ [extracellular space] <-> Phosphate [cytosol] + 3 Na+ [cytosol]
   Genes: MDA3822276.1

64. cytochrome oxidase bd (menaquinol-8: 2 protons) (periplasm)
   0.5 O2 [cytosol] + 2 H+ [cytosol] + Menaquinol 8 [cytosol] -> H2O [cytosol] + 2 H+ [extracellular space] + Menaquinone 8 [cytosol]
   Genes: MDA3821933.1 or MDA3823630.1 or MDA3822668.1 or MDA3823629.1

65. Dipeptide transport via ABC system (gly-pro-L), EC 3.A.1.5.-
   gly-pro-L [extracellular space] + H2O [cytosol] + ATP [cytosol] -> ADP [cytosol] + Phosphate [cytosol] + H+ [cytosol] + gly-pro-L [cytosol]
   Genes: MDA3822287.1

66. sulfate transport in via proton symport, EC 2.A.53.-.-
   Sulfate [extracellular space] + H+ [extracellular space] <-> Sulfate [cytosol] + H+ [cytosol]
   Genes: MDA3821698.1

67. Gly-Leu ABC transporters, EC 3.A.1.5.-
   Gly-Leu [extracellular space] + H2O [cytosol] + ATP [cytosol] -> ADP [cytosol] + Phosphate [cytosol] + H+ [cytosol] + Gly-Leu [cytosol]
   Genes: MDA3822287.1

68. nonpolar-amino-acid-transporting ATPase, EC 3.6.3.22
   L-Isoleucine [extracellular space] + H2O [cytosol] + ATP [cytosol] -> ADP [cytosol] + Phosphate [cytosol] + H+ [cytosol] + L-Isoleucine [cytosol]
   Genes: MDA3822738.1

69. Biotin ABC transporter
   BIOT [extracellular space] + H2O [cytosol] + ATP [cytosol] -> BIOT [cytosol] + ADP [cytosol] + Phosphate [cytosol] + H+ [cytosol]
   Genes: MDA3821453.1

70. potassium transport out via proton antiport, EC 2.A.37.-.-
   H+ [extracellular space] + K+ [cytosol] <-> H+ [cytosol] + K+ [extracellular space]
   Genes: MDA3824306.1 or MDA3824057.1

71. Vitamin ABC transport
   Vitamin B12 [extracellular space] + H2O [cytosol] + ATP [cytosol] -> Vitamin B12 [cytosol] + ADP [cytosol] + Phosphate [cytosol] + H+ [cytosol]
   Genes: MDA3821600.1 or MDA3821552.1 or MDA3821551.1

72. Dipeptide transport via ABC system (gly-glu)
   gly-glu-L [extracellular space] + H2O [cytosol] + ATP [cytosol] -> ADP [cytosol] + Phosphate [cytosol] + H+ [cytosol] + gly-glu-L [cytosol]
   Genes: MDA3822287.1

73. oligopeptide-transporting ATPase, EC 3.6.3.23, 3.A.1.5.-
   Ala-Gln [extracellular space] + H2O [cytosol] + ATP [cytosol] -> ADP [cytosol] + Phosphate [cytosol] + H+ [cytosol] + Ala-Gln [cytosol]
   Genes: MDA3822287.1

74. Dipeptide transport via ABC system (met-ala), EC 3.A.1.5.-
   met-L-ala-L [extracellular space] + H2O [cytosol] + ATP [cytosol] -> ADP [cytosol] + Phosphate [cytosol] + H+ [cytosol] + met-L-ala-L [cytosol]
   Genes: MDA3822287.1

75. nonpolar-amino-acid-transporting ATPase, EC 3.6.3.22
   L-Valine [extracellular space] + H2O [cytosol] + ATP [cytosol] -> ADP [cytosol] + Phosphate [cytosol] + H+ [cytosol] + L-Valine [cytosol]
   Genes: MDA3822738.1

76. Dipeptide transport via ABC system (gly-asn), EC 3.A.1.5.-
   gly-asn-L [extracellular space] + H2O [cytosol] + ATP [cytosol] -> gly-asn-L [cytosol] + ADP [cytosol] + Phosphate [cytosol] + H+ [cytosol]
   Genes: MDA3822287.1

77. Potassium uptake, EC 1.A.1.-.-
   K+ [extracellular space] <-> K+ [cytosol]
   Genes: MDA3821119.1 or MDA3823066.1

78. oligopeptide-transporting ATPase, EC 3.6.3.23, 3.A.1.5.-
   Ala-His [extracellular space] + H2O [cytosol] + ATP [cytosol] -> ADP [cytosol] + Phosphate [cytosol] + H+ [cytosol] + Ala-His [cytosol]
   Genes: MDA3822287.1

79. L-rhamnose transport via proton symport
   L-Rhamnose [extracellular space] + H+ [extracellular space] <-> H+ [cytosol] + L-Rhamnose [cytosol]
   Genes: MDA3823021.1

80. Adenosylcobalamin transport via ABC system (periplasm), EC 3.6.3.33
   Calomide [extracellular space] + H2O [cytosol] + ATP [cytosol] -> ADP [cytosol] + Phosphate [cytosol] + H+ [cytosol] + Calomide [cytosol]
   Genes: MDA3821600.1 or MDA3821551.1 or MDA3821552.1

81. D-alanyl-D-alanine (DalaDala) transport via ABC system (periplasm), EC 3.6.3.23
   Ala-Ala [extracellular space] + H2O [cytosol] + ATP [cytosol] -> ADP [cytosol] + Phosphate [cytosol] + H+ [cytosol] + Ala-Ala [cytosol]
   Genes: MDA3823006.1

82. TRANS-RXN-213.ce
   Oxalate [extracellular space] + Formate [cytosol] <-> Formate [extracellular space] + Oxalate [cytosol]
   Genes: MDA3821855.1

83. H2Ot5
   H2O [cytosol] -> H2O [extracellular space]

84. Mg2+-importing ATPase, EC 3.6.3.2, 7.2.2.m
   Mg [extracellular space] + H2O [cytosol] + ATP [cytosol] -> Mg [cytosol] + ADP [cytosol] + Phosphate [cytosol] + H+ [cytosol]

85. ATP phosphohydrolase (ferric-ion-transporting), EC 3.6.3.30, 7.2.2.e
   fe3 [extracellular space] + H2O [cytosol] + ATP [cytosol] -> fe3 [cytosol] + ADP [cytosol] + Phosphate [cytosol] + H+ [cytosol]

86. O2 transport via diffusion
   O2 [extracellular space] <-> O2 [cytosol]

87. CO2 transporter via diffusion
   CO2 [extracellular space] <-> CO2 [cytosol]

88. CoA transporter
   CoA [extracellular space] -> CoA [cytosol]

89. calcium transport in/out via proton antiporter, EC 2.A.19.-.-
   Ca2+ [extracellular space] + H+ [cytosol] -> Ca2+ [cytosol] + H+ [extracellular space]

90. Copper transport via ABC system
   H2O [cytosol] + ATP [cytosol] + Cu2+ [extracellular space] -> ADP [cytosol] + Phosphate [cytosol] + Cu2+ [cytosol] + H+ [cytosol]

91. Trimetaphosphate transport in via proton symport
   H+ [extracellular space] + Thiamine phosphate [extracellular space] -> H+ [cytosol] + Thiamine phosphate [cytosol]

92. Transport of 7,8-diaminononanoate, extracellular
   7-8-Diaminononanoate [cytosol] + H+ [cytosol] -> H+ [extracellular space] + 7-8-Diaminononanoate [extracellular space]

93. Heme transport via ABC system
   H2O [cytosol] + ATP [cytosol] + Heme [extracellular space] -> ADP [cytosol] + Phosphate [cytosol] + Heme [cytosol] + H+ [cytosol]

94. L-tryptophan transport in via proton symport, EC 2.A.3.1.-
   L-Tryptophan [extracellular space] + H+ [extracellular space] -> L-Tryptophan [cytosol] + H+ [cytosol]

95. Tetradecanoate transport via proton symport
   H+ [extracellular space] + Myristic acid [extracellular space] -> H+ [cytosol] + Myristic acid [cytosol]

96. manganese transport in via proton symport, EC 2.A.55.-.-
   Mn2+ [extracellular space] + H+ [extracellular space] -> Mn2+ [cytosol] + H+ [cytosol]

97. cobalt (Co+2) transport via diffusion (extracellular to periplasm)
   Co2+ [extracellular space] -> Co2+ [cytosol]

98. Transport of 8-amino-7-oxononanoate, extracellular
   H+ [extracellular space] + 8-Amino-7-oxononanoate [extracellular space] -> H+ [cytosol] + 8-Amino-7-oxononanoate [cytosol]

99. folate transport via proton simport
   H+ [extracellular space] + Folate [extracellular space] -> H+ [cytosol] + Folate [cytosol]

100. 1,2 diacylglycerol transport via flipping (periplasm to cytoplasm, n-C18:0)
   1,2-Diacyl-sn-glycerol dioctadecanoyl [extracellular space] -> 1,2-Diacyl-sn-glycerol dioctadecanoyl [cytosol]

101. magnesium (Mg+2) transport in/out via proton antiport (periplasm)
   2 H+ [cytosol] + Mg [extracellular space] -> 2 H+ [extracellular space] + Mg [cytosol]

102. TRANS-RXNBWI-115525
   H+ [cytosol] + fe3 [extracellular space] -> H+ [extracellular space] + fe3 [cytosol]

103. Butyrate_exchange
   Butyrate [extracellular space] -> Butyrate [cytosol]

104. monosaccharide-transporting ATPase, EC 3.6.3.17
   D-Ribose [extracellular space] + H2O [cytosol] + ATP [cytosol] -> ADP [cytosol] + Phosphate [cytosol] + H+ [cytosol] + D-Ribose [cytosol]
   Genes: MDA3821134.1

105. D-ribose transport out via ABC system, EC 3.A.1.2.-
   H2O [cytosol] + ATP [cytosol] + D-Ribose [cytosol] -> ADP [cytosol] + Phosphate [cytosol] + H+ [cytosol] + D-Ribose [extracellular space]
   Genes: MDA3821134.1

Subsystem: Transport